Product (YiannisVasilas/Project): Reactions with no subsystem (part 2 of 2)
Organism: an organism or community that the file does not name
401 reactions and 389 genes.

reaction | equation | compartment | EC | gene rule | PMID
RXN0084: gamma-glutamyl-gamma-aminobutyraldehyde dehydrogenase | gamma-Glutamyl-gamma-aminobutyraldehyde + H2O + NAD <=> gamma-Glutamyl-gamma-aminobutyrate + 2 H + NADH | cytosol | - | - | -
RXN0090: putative proline racemase | L-Proline <=> D-Proline | cytosol | - | 109_22 | -
RXN0108: biotin protein ligase | Biotinyl-5'-AMP + Apo-[carboxylase] <=> AMP + Holo-[carboxylase] + 2 H | cytosol | - | 111_192 | -
RXN0119: phytoene dehydrogenase | NAD + zeta-Carotene <=> H + NADH + Neurosporene | cytosol | - | - | -
RXN0128: hydroxyneurosporene synthase | H2O + Neurosporene <=> Hydroxyneurosporene | cytosol | - | - | -
RXN0122: methoxyneurosporene dehydrogenase (hydroxyneurosporene desaturase) | FAD + Hydroxyneurosporene <=> FADH2 + Demethylspheroidene | cytosol | - | - | -
RXN1319: phytoene dehydrogenase | NAD + Neurosporene <=> H + Lycopene + NADH | cytosol | - | - | -
RXN0125: hydroxyneurosporene synthase | H2O + Lycopene <=> Rhodopin | cytosol | - | - | -
RXN0121: methoxyneurosporene dehydrogenase (hydroxyneurosporene desaturase) | FAD + Rhodopin <=> FADH2 + 3,4-Dehydrorhodopin | cytosol | - | - | -
RXN0124: phytoene synthase | Prephytoenediphosphate => H + Phytoene + Diphosphate | cytosol | - | 115_90 | -
n_EARhex: enoyl-[acyl-carrier-protein] reductase [NADH] | H + NADH + trans-Hexadec-2-enoyl-[acp] => Hexadecanoyl-[acp] + NAD | cytosol | - | 11_46 | -
RXN0260: Acyl-CoA dehydrogenase | FAD + 5-Methylhex-4-enoyl-CoA <=> FADH2 + (2E)-5-Methylhexa-2,4-dienoyl-CoA | cytosol | - | - | -
n_C2M26DCOAHLc: enoyl-CoA hydratase | 3-Hydroxy-5-methylhex-4-enoyl-CoA <=> H2O + (2E)-5-Methylhexa-2,4-dienoyl-CoA | cytosol | - | 111_91 or 79_15 or 74_27 or 74_28 or 111_213 or 10_24 or 113_90 or 113_72 or 103_1 or 107_89 or 109_8 or 71_21 or 127_113 or 127_52 | -
RXN0281: enoyl-ACP dehydratase | But-2-enoyl-[acyl-carrierprotein] + H2O <=> (3R)-3-Hydroxybutanoyl-[acyl-carrierprotein] | cytosol | - | - | -
RXN0282: enoyl-ACP dehydratase | H2O + trans-Hex-2-enoyl-[acp] <=> (R)-3-Hydroxyhexanoyl-[acp] | cytosol | - | - | -
RXN0283: enoyl-ACP dehydratase | H2O + trans-Oct-2-enoyl-[acp] <=> (3R)-3-Hydroxyoctanoyl-[acyl-carrierprotein] | cytosol | - | - | -
RXN0285: enoyl-ACP dehydratase | H2O + trans-Dodec-2-enoyl-[acp] <=> (R)-3-Hydroxydodecanoyl-[acp] | cytosol | - | - | -
RXN0287: enoyl-ACP dehydratase | H2O + trans-Hexadec-2-enoyl-[acp] <=> (3R)-3-Hydroxypalmitoyl-[acyl-carrierprotein] | cytosol | - | - | -
ECOAH7_1: enoyl-CoA hydratase | (S)-3-Hydroxyhexadecanoyl-CoA <=> H2O + trans-Hexadec-2-enoyl-CoA | cytosol | - | 111_91 or 79_15 or 74_27 or 74_28 or 111_213 or 10_24 or 113_90 or 113_72 or 103_1 or 107_89 or 109_8 or 71_21 or 127_113 or 127_52 | -
ECOAH6_1: enoyl-CoA hydratase | (S)-3-Hydroxytetradecanoyl-CoA <=> H2O + trans-Tetradec-2-enoyl-CoA | cytosol | - | 111_91 or 79_15 or 74_27 or 74_28 or 111_213 or 10_24 or 113_90 or 113_72 or 103_1 or 107_89 or 109_8 or 71_21 or 127_113 or 127_52 | -
ECOAH4_1: enoyl-CoA hydratase | (S)-Hydroxydecanoyl-CoA <=> trans-Dec-2-enoyl-CoA + H2O | cytosol | - | 111_91 or 79_15 or 74_27 or 74_28 or 111_213 or 10_24 or 113_90 or 113_72 or 103_1 or 107_89 or 109_8 or 71_21 or 127_113 or 127_52 | -
n_DHPS: dihydropteroate synthase | 4-Aminobenzoate + 2-Amino-4-hydroxy-6-hydroxymethyl-7,8-dihydropteridine <=> Dihydropteroate + H2O | cytosol | - | 127_131 or 39_9 or 110_20 | -
n_DHPS2: dihydropteroate synthase | 4-Aminobenzoate + 2-Amino-7,8-dihydro-4-hydroxy-6-(diphosphooxymethyl)pteridine => Dihydropteroate + H + Diphosphate | cytosol | - | 127_131 or 39_9 or 110_20 | -
RXN0341: mannitol dehydrogenase | D-Arabitol + NAD <=> H + NADH + D-Ribulose | cytosol | - | 133_74 | -
MPPM: phosphomannomutase | D-Mannose6-phosphate <=> D-Mannose1-phosphate | cytosol | - | 127_33 or 9_39 or 110_21 | -
RXN0408 | L-2-Amino-3-oxobutanoicacid + H => Aminoacetone + CO2 | cytosol | - | - | -
RXN0409: (R)-1-Aminopropan-2-ol:NAD+ oxidoreductase | (R)-1-Aminopropan-2-ol + NAD <=> Aminoacetone + NADH | cytosol | - | - | -
GAPDH: glyceraldehyde-3-phosphate dehydrogenase | D-Glyceraldehyde3-phosphate + NAD + Orthophosphate <=> 3-Phospho-D-glyceroylphosphate + H + NADH | cytosol | - | 112_125 or 42_8 | -
RXN1836: acylphosphatase | 3-Phospho-D-glyceroylphosphate + H2O => 3-Phospho-D-glycerate + Orthophosphate | cytosol | - | 87_39 | -
ALCD2: alcohol dehydrogenase class III | Ethanol + NAD <=> Acetaldehyde + H + NADH | cytosol | - | 132_36 | -
RXN0423: isocitrate/isopropylmalate dehydrogenase / tartrate dehydrogenase | NAD + meso-Tartaricacid <=> H + 2-Hydroxy-3-oxosuccinate + NADH | cytosol | - | 116_4 or 120_12 or 127_59 or 120_13 or 150_12 | -
RXN0424: isocitrate/isopropylmalate dehydrogenase / tartrate dehydrogenase | NAD + (R,R)-Tartaricacid <=> H + 2-Hydroxy-3-oxosuccinate + NADH | cytosol | - | 116_4 or 120_12 or 127_59 or 120_13 or 150_12 | -
KDOCT: 3-deoxy-manno-octulosonate cytidylyltransferase | CMP-3-deoxy-D-manno-octulosonate + Diphosphate <=> CTP + 3-Deoxy-D-manno-octulosonate | cytosol | - | 114_55 | -
RXN0459: putative 3-deoxy-D-manno-octulosonic-acid transferase (KDO transferase) | CMP-3-deoxy-D-manno-octulosonate + 2,3,2'3'-Tetrakis(3-hydroxytetradecanoyl)-D-glucosaminyl-1,6-beta-D- <=> CMP + 3 H + 3-Deoxy-D-manno-octulosonyl-lipidIV(A) | cytosol | - | - | -
RXN0460: putative 3-deoxy-D-manno-octulosonic-acid transferase (KDO transferase) | CMP-3-deoxy-D-manno-octulosonate + 3-Deoxy-D-manno-octulosonyl-lipidIV(A) <=> CMP + H + Di[3-deoxy-D-manno-octulosonyl]-lipidIV(A) | cytosol | - | - | -
n_XTSNH: nucleoside hydrolase | H2O + N-Ribosylnicotinamide <=> H + Nicotinamide + D-Ribose | cytosol | - | - | -
HCO3Em_1: carbonic anhydrase | H + HCO3- <=> CO2 + H2O | cytosol | - | 82_5 | -
n_DAAD: D-amino acid dehydrogenase | FAD + H2O + D-Phenylalanine => FADH2 + NH3 + Phenylpyruvate | cytosol | - | - | -
RXN0501: nitric oxide reductase | H + NADH + 2 Nitricoxide => H2O + Nitrousoxide + NAD | cytosol | - | - | -
IDP: putative manganese-dependent inorganic pyrophosphatase | H2O + Diphosphate => H + 2 Orthophosphate | cytosol | - | 133_29 or 131_35 or 16_26 or 38_12 or 107_25 or 107_26 or 132_15 | -
n_RBTDG: ribitol 2-dehydrogenase | D-Arabitol + NAD <=> D-Arabinose + H + NADH | cytosol | - | 83_46 | -
n_RBTDG2: ribitol 2-dehydrogenase | NAD + Xylitol <=> H + NADH + D-Xylulose | cytosol | - | 83_46 | -
RXN0572: peptidoglycan glycosyltransferase | Undecaprenyl-diphospho-N-acetylmuramoyl-(N-acetylglucosamine)-L-alanyl-Dglutamyl-meso-2,6-diaminopimeloyl-D-alanyl-D-alanine => [GlcNAc-(1->4)-Mur2Ac(oyl-L-Ala-g-D-Glu-A2pm-D-Ala-D-Ala)]n- + di-trans,poly-cis-Undecaprenyldiphosphate | cytosol | - | 107_103 or 127_89 or 133_48 or 138_9 or 41_7 | -
RXN0581: undecaprenyl pyrophosphate phosphatase | H2O + di-trans,poly-cis-Undecaprenyldiphosphate => di-trans,poly-cis-Undecaprenylphosphate + H + Orthophosphate | cytosol | - | 114_45 | -
n_PAPPT: phospho-N-acetylmuramoyl-pentapeptide-transferase | di-trans,poly-cis-Undecaprenylphosphate + UDPMurAc(oyl-L-Ala-D-gamma-Glu-L-Lys-D-Ala-D-Ala) <=> MurAc(oyl-L-Ala-D-gamma-Glu-L-Lys-D-Ala-D-Ala)-diphospho- + UMP | cytosol | - | 138_6 or 151_16 | -
UPRT: uracil phosphoribosyltransferase | Diphosphate + UMP <=> 5-Phospho-alpha-D-ribose1-diphosphate + Uracil | cytosol | - | 7_9 or 128_46 | -
n_ADPT: adenine phosphoribosyltransferase | 1-(5'-Phosphoribosyl)-5-amino-4-imidazolecarboxamide + H + Diphosphate <=> 5-Amino-4-imidazolecarboxyamide + 5-Phospho-alpha-D-ribose1-diphosphate | cytosol | - | 102_7 | -
n_PAPPT1: phospho-N-acetylmuramoyl-pentapeptide-transferase | di-trans,poly-cis-Undecaprenylphosphate + UDP-N-acetylmuramoyl-L-alanyl-D-glutamyl-6-carboxy-L-lysyl-D-alanyl-D-alanine => 4 H + Undecaprenyl-diphospho-N-acetylmuramoyl-L-alanyl-D-glutamyl-meso- + UMP | cytosol | - | 138_6 or 151_16 | -
RXN1885: UDP-N-acetylglucosamine---undecaprenyl-phosphate N-acetylglucosaminephosphotransferase | di-trans,poly-cis-Undecaprenylphosphate + UDP-N-acetyl-D-glucosamine => N-acetyl-alpha-D-glucosaminyl-1-diphospho-di-trans,octa-cis-undecaprenol + UMP | cytosol | - | 151_16 | -
RXN0574: UDP-N-acetylenolpyruvoylglucosamine reductase | NAD + UDP-N-acetylmuramate <=> H + NADH + UDP-N-acetyl-3-(1-carboxyvinyl)-D-glucosamine | cytosol | - | - | -
n_CHLBSP: bacteriochlorophyll/chlorophyll a synthase | Bacteriochlorophyllideb + Phytyldiphosphate <=> Bacteriochlorophyllb + Diphosphate | cytosol | - | 115_81 | -
RXN0636: putative cytochrome oxidase assembly factor | HemeO + Oxygen <=> H2O + HemeA | cytosol | - | - | -
RXN0639 | Hydroxymethylbilane => H2O + UroporphyrinogenI | cytosol | - | - | -
n_ADOCBIK: adenosylcobinamide kinase | Adenosylcobinamide + GTP <=> Adenosylcobinamidephosphate + GDP + H | cytosol | - | 124_6 | -
n_ADOCBIAH: adenosylcobinamide amidohydrolase | Adenosylcobinamide + H2O => Adenosylcobyrinatehexaamide + (R)-1-Aminopropan-2-ol + H | cytosol | - | - | -
RXN0676 | (2S)-2-Isopropyl-3-oxosuccinate + H => 4-Methyl-2-oxopentanoate + CO2 | cytosol | - | - | -
n_LIPLYS5: branched-chain alpha-keto acid dehydrogenase E1 component | 4-Methyl-2-oxopentanoate + H + EnzymeN6-(lipoyl)lysine <=> CO2 + [Dihydrolipoyllysine-residue(2-methylpropanoyl)transferase] | cytosol | - | 111_238 or 111_237 or 107_42 | -
n_LIPLYS9 | CoA + H + [Dihydrolipoyllysine-residue(2-methylpropanoyl)transferase] <=> 3-Methylbutanoyl-CoA + EnzymeN6-(dihydrolipoyl)lysine | cytosol | - | 111_239 or 68_23 | -
n_GCC2: dihydrolipoamide dehydrogenase | EnzymeN6-(dihydrolipoyl)lysine + NAD <=> H + EnzymeN6-(lipoyl)lysine + NADH | cytosol | - | 115_2 or 114_44 or 115_89 or 73_119 or 68_35 or 130_63 or 68_21 or 66_45 or 127_35 or 111_35 or 70_14 or 42_18 or 127_100 or 105_50 or 126_52 | -
n_LIPLYS2: 2-oxoglutarate dehydrogenase E1 component | 2-Oxoadipate + 2 H + EnzymeN6-(lipoyl)lysine => [Dihydrolipoyllysine-residuesuccinyltransferase] + CO2 | cytosol | - | 115_34 or 84_15 or 68_24 | -
n_LIPLYS3: dihydrolipoamide acetyltransferase | Glutaryl-CoA + H + EnzymeN6-(dihydrolipoyl)lysine <=> [Dihydrolipoyllysine-residuesuccinyltransferase] + CoA | cytosol | - | 115_34 or 111_239 or 68_24 or 68_23 | -
n_LIPLYS4: branched-chain alpha-keto acid dehydrogenase E1 component | 3-Methyl-2-oxobutanoicacid + H + EnzymeN6-(lipoyl)lysine <=> [Dihydrolipoyllysine-residue(2-methylpropanoyl)transferase] + CO2 | cytosol | - | 111_238 or 111_237 or 107_42 | -
n_LIPLYS8 | [Dihydrolipoyllysine-residue(2-methylpropanoyl)transferase] + CoA + H <=> 2-Methylpropanoyl-CoA + EnzymeN6-(dihydrolipoyl)lysine | cytosol | - | 111_239 or 68_23 | -
n_ACOAD2: Acyl-CoA dehydrogenase | FAD + 2-Methylpropanoyl-CoA <=> 2-Methylprop-2-enoyl-CoA + FADH2 | cytosol | - | - | -
n_LIPLYS7 | CoA + [Dihydrolipoyllysine-residue(2-methylpropanoyl)transferase] <=> (S)-2-Methylbutanoyl-CoA + EnzymeN6-(dihydrolipoyl)lysine | cytosol | - | 111_239 or 68_23 | -
n_LIPLYS6: branched-chain alpha-keto acid dehydrogenase E1 component | (S)-3-Methyl-2-oxopentanoicacid + H + EnzymeN6-(lipoyl)lysine <=> CO2 + [Dihydrolipoyllysine-residue(2-methylpropanoyl)transferase] | cytosol | - | 111_238 or 111_237 or 107_42 | -
RXN0677 | 2-Oxobutanoate + H + 0.5 Oxygen + Orthophosphate => CO2 + H2O + Propanoylphosphate | cytosol | - | - | -
PPACOAL: acyl-CoA sythetase | ATP + CoA + Propanoate => AMP + Propanoyl-CoA + Diphosphate | cytosol | - | 38_18 or 7_3 | -
RXN0690: Malyl-CoA thioesterase | H2O + Malyl-CoA => CoA + H + (S)-Malate | cytosol | - | - | -
RXN0693: isopropylmalate/homocitrate synthase | Citramalyl-CoA => Acetyl-CoA + Pyruvate | cytosol | - | 6_19 or 133_53 or 111_1 | -
RXN0694 | Citramalyl-CoA => L-erythro-3-Methylmalyl-CoA | cytosol | - | - | -
RXN0687: mesaconyl-CoA hydratase | H2O + Mesaconyl-CoA <=> L-erythro-3-Methylmalyl-CoA | cytosol | - | - | -
ATGD: nucleoside diphosphate kinase | ATP + GDP <=> ADP + GTP | cytosol | - | 150_2 or 38_19 or 129_66 | -
ATDGD: nucleoside diphosphate kinase | ATP + dGDP <=> ADP + dGTP | cytosol | - | 150_2 or 38_19 or 129_66 | -
ATDAM: adenylate kinase | ATP + dAMP <=> ADP + dADP | cytosol | - | 107_27 or 113_96 or 88_25 or 70_33 or 38_19 or 129_66 or 128_112 | -
ATPPH: ATP Maintenance | ATP + H2O => ADP + H + Orthophosphate | cytosol | - | - | -
ICH: IMP cyclohydrolase | H2O + IMP <=> 1-(5'-Phosphoribosyl)-5-formamido-4-imidazolecarboxamide | cytosol | - | 105_4 or 41_11 or 127_16 | -
NTD3l: 5-nucleotidase | dTMP + H2O => Orthophosphate + Thymidine | cytosol | - | 73_105 or 111_178 or 68_13 or 113_143 | -
DHORDfu: dihydroorotate dehydrogenase 2 | (S)-Dihydroorotate + Oxygen => H2O2 + Orotate | cytosol | - | - | -
RXN0825: putative hydroxyacylglutathione hydrolase (glyoxalase II) (GLX II) protein | H2O + (R)-S-Lactoylglutathione => Glutathione + H + (R)-Lactate | cytosol | - | 133_16 or 111_136 | -
n_DHPPDA: diaminohydroxyphosphoribosylaminopyrimidine deaminase / 5-amino-6-(5-phosphoribosylamino)uracil reductase | 2,5-Diamino-6-(5'-phosphoribosylamino)-4-pyrimidineone + H2O => 5-Amino-6-(5'-phosphoribosylamino)uracil + NH3 | cytosol | - | 129_57 or 132_36 or 85_11 | -
n_RBFS: 6,7-dimethyl-8-ribityllumazine synthase | 5-Amino-6-(1-D-ribitylamino)uracil + 3,4-Dihydroxy-2-butanone4-phosphate => 6,7-Dimethyl-8-(1-D-ribityl)lumazine + 2 H2O + H + Orthophosphate | cytosol | - | 67_46 | -
n_BDG2HCGHD: putative beta-glucosidase A | Cellobiose + H2O <=> 2 D-Glucose | cytosol | - | 137_13 or 128_54 | -
XYLI2i: xylose isomerase | D-Glucose <=> D-Fructose | cytosol | - | 114_72 | -
RXN0569: quinoprotein glucose dehydrogenase | D-Glucose + Ubiquinone <=> D-Glucono-1,5-lactone + Ubiquinol | cytosol | - | 74_10 or 129_26 or 111_52 | -
n_MCS2: 2-C-methyl-D-erythritol 2,4-cyclodiphosphate synthase | 2-Phospho-4-(cytidine5'-diphospho)-2-C-methyl-D-erythritol <=> 2-C-Methyl-D-erythritol2,4-cyclodiphosphate + CMP + H | cytosol | - | 128_77 or 127_32 or 128_78 or 84_25 or 9_40 or 111_221 | -
RXN0882: undecaprenyl pyrophosphate synthetase | 7 Isopentenyldiphosphate + trans,trans,cis-Geranylgeranyldiphosphate => H + di-trans,poly-cis-Undecaprenyldiphosphate + 7 Diphosphate | cytosol | - | 111_18 | -
RXN1020: 2-octaprenylphenol hydroxylase | 2-Octaprenylphenol + H + NADPH + Oxygen => 2-Octaprenyl-6-hydroxyphenol + H2O + NADP | cytosol | - | - | -
RXN1024: 2-octaprenyl-3-methyl-6-methoxy-1,4-benzoquinol hydroxylase / 2-octaprenyl-6-methoxyphenol hydroxylase | 2-Octaprenyl-6-methoxyphenol + NADPH + Oxygen => 2-Octaprenyl-6-methoxy-1,4-benzoquinone + H2O + H + NADP | cytosol | - | - | -
RXN1026: 2-octaprenyl-3-methyl-6-methoxy-1,4-benzoquinol hydroxylase / 2-octaprenyl-6-methoxyphenol hydroxylase | 2-Octaprenyl-3-methyl-6-methoxy-1,4-benzoquinone + H + NADPH + Oxygen => H2O + 2-Octaprenyl-3-methyl-5-hydroxy-6-methoxy-1,4-benzoquinone + NADP | cytosol | - | - | -
IMDHT: isopropylmalate isomerase | (2S)-2-Isopropylmalate <=> 2-Isopropylmaleate + H2O | cytosol | - | 86_31 or 127_62 or 127_64 | -
IMDHT_3c2hmp: isopropylmalate isomerase | (2R,3S)-3-Isopropylmalate <=> 2-Isopropylmaleate + H2O | cytosol | - | 86_31 or 127_62 or 127_64 | -
n_MAL: isopropylmalate isomerase | (R)-2-Methylmalate <=> 2-Methylmaleate + H2O | cytosol | - | 86_31 or 127_62 or 127_64 | -
n_MAL2: isopropylmalate isomerase | D-erythro-3-Methylmalate <=> 2-Methylmaleate + H2O | cytosol | - | 86_31 or 127_62 or 127_64 | -
KARA1i: ketol-acid reductoisomerase | 2-Acetolactate + H + NADPH <=> 2,3-Dihydroxy-3-methylbutanoate + NADP | cytosol | - | 110_23 | -
n_IPMD: 3-isopropylmalate dehydrogenase | 2-Oxobutanoate + CO2 + NADH <=> NAD + D-erythro-3-Methylmalate | cytosol | - | 116_4 or 120_12 or 127_59 or 120_13 or 150_12 | -
RXN1051: 3-hydroxyacyl-CoA dehydrogenase / short chain enoyl-CoA hydratase | (S)-3-Hydroxybutanoyl-CoA <=> (R)-3-Hydroxybutanoyl-CoA | cytosol | - | 79_15 or 107_89 or 74_27 or 74_28 or 109_8 or 113_90 or 127_113 or 127_52 or 103_1 | -
RXN0589: poly-beta-hydroxybutyrate polymerase | (R)-3-Hydroxybutanoyl-CoA <=> CoA + Poly-beta-hydroxybutyrate | cytosol | - | - | -
RXN0680 | (R)-3-Hydroxybutanoyl-CoA => Crotonoyl-CoA + H2O | cytosol | - | - | -
n_ACOAR: crotonyl-CoA carboxylase/reductase | Crotonoyl-CoA + CO2 + NADPH <=> (2S)-Ethylmalonyl-CoA + NADP | cytosol | - | 127_35 or 115_83 or 128_95 | -
n_MMe: methylmalonyl-CoA epimerase/ethylmalonyl-CoA epimerase | (2S)-Ethylmalonyl-CoA <=> (2R)-Ethylmalonyl-CoA | cytosol | - | 127_10 | -
n_MMM: methylmalonyl-CoA mutase/ethylmalonyl-CoA mutase | (2R)-Ethylmalonyl-CoA <=> (2S)-methylsuccinyl-coA | cytosol | - | 113_97 or 79_19 or 68_20 | -
RXN0686: Methylsuccinyl-CoA dehydrogenase | FAD + (2S)-methylsuccinyl-coA <=> FADH2 + Mesaconyl-CoA | cytosol | - | - | -
n_ACOAR3: crotonyl-CoA carboxylase/reductase | Crotonoyl-CoA + H + NADPH <=> Butanoyl-CoA + NADP | cytosol | - | 127_35 or 115_83 or 128_95 | -
MGC: enoyl-CoA hydratase | (S)-3-Hydroxy-3-methylglutaryl-CoA <=> 3-Methylglutaconyl-CoA + H2O | cytosol | - | 109_8 | -
RXN1069: 4-hydroxythreonine-4-phosphate dehydrogenase | NAD + O-Phospho-4-hydroxy-L-threonine => CO2 + 3-Amino-2-oxopropylphosphate + NADH | cytosol | - | 120_12 or 127_59 or 120_13 or 150_12 or 144_10 | -
RXN1070: pyridoxine 5-phosphate synthase | 1-Deoxy-D-xylulose5-phosphate + 3-Amino-2-oxopropylphosphate => 2 H2O + H + Pyridoxinephosphate + Orthophosphate | cytosol | - | 39_13 or 128_48 or 109_69 | -
RXN1078: cyclohexadienyl dehydrogenase | L-Arogenate + NAD => CO2 + NADH + L-Tyrosine | cytosol | - | 133_9 | -
RXN0495: L-tyrosine ammonia-lyase | L-Tyrosine => 4-Coumarate + NH3 | cytosol | - | 130_26 or 16_2 | -
RXN1088: nitrilotriacetate monooxygenase component B | 4-Imidazolone-5-propanoate + H2O + Oxygen => H2O2 + Hydantoin-5-propionate | cytosol | - | - | -
RXN1089 | H2O + Hydantoin-5-propionate => N-Carbamyl-L-glutamate | cytosol | - | - | -
RXN1087: allantoate amidohydrolase | H2O + H + N-Carbamyl-L-glutamate => CO2 + L-Glutamate + NH3 | cytosol | - | 8_5 or 109_96 or 71_51 | -
RXN1289: UDP-2,3-diacylglucosamine hydrolase | H2O + UDP-2,3-bis(3-hydroxytetradecanoyl)glucosamine => 2 H + 2,3-Bis(3-hydroxytetradecanoyl)-beta-D-glucosaminyl1-phosphate + UMP | cytosol | - | - | -
RXN0455: lipid-A-disaccharide synthase | 2,3-Bis(3-hydroxytetradecanoyl)-beta-D-glucosaminyl1-phosphate + UDP-2,3-bis(3-hydroxytetradecanoyl)glucosamine <=> H + 2,3,2',3'-Tetrakis(3-hydroxytetradecanoyl)-D-glucosaminyl-1,6-beta- + UDP | cytosol | - | 111_8 | -
RXN1317 | H + NADH + Oxygen + Precorrin3A <=> H2O + NAD + Precorrin3B | cytosol | - | - | -
RXN1322 | D-Gluconicacid => 2-Dehydro-3-deoxy-D-gluconate + H2O | cytosol | - | 113_62 or 113_10 or 113_61 | -
n_GTPCI: putative GTP cyclohydrolase | GTP + H2O + H <=> Formamidopyrimidinenucleosidetriphosphate | cytosol | - | 39_9 or 110_10 | -
RXN1397: magnesium-protoporphyrin IX monomethylester oxidative cyclase (Anaerobic) | H2O + Magnesiumprotoporphyrinmonomethylester => Divinylprotochlorophyllide + 6 H | cytosol | - | - | -
RXN0635: bacteriochlorophyll synthase, 23 kDa subunit (BchJ) | Divinylprotochlorophyllide + H + NADPH <=> NADP + Protochlorophyllide | cytosol | - | - | -
n_PPPGO | FAD + ProtoporphyrinogenIX <=> FADH2 + 4 H + Protoporphyrin | cytosol | - | - | -
RXN1709: 4-hydroxyphenylpyruvate:oxygen oxidoreductase (decarboxylating) | 2 3-(4-Hydroxyphenyl)pyruvate + Oxygen => 2 4-Hydroxyphenylacetate + 2 CO2 | cytosol | - | - | -
RXN1899: 4-hydroxyphenylacetate decarboxylase | 4-Hydroxyphenylacetate + H => 4-methylphenol + CO2 | cytosol | - | 12_19 | -
RXN1712: acetyl-CoA:acetoin O-acetyltransferase | Acetoin + CoA + NAD => Acetaldehyde + Acetyl-CoA + H + NADH | cytosol | - | - | -
RXN1725: D-galactose:NADP+ 1-oxidoreductase | D-Galactose + NADP <=> H + D-Galactonolactone + NADPH | cytosol | - | - | -
n_GALK: ATP:D-galactose 1-phosphotransferase | ATP + D-Galactose <=> ADP + alpha-D-Galactose 1-phosphate | cytosol | - | - | -
n_LALGP: L-Alanyl-Glycine dipeptidase | L-Alanyl-Glycine + H2O => L-Alanine + Glycine | cytosol | - | 41_15 | -
n_LALGP2: Glycyl-L-Aspartic Acid dipeptidase | Glycyl-L-Aspartic Acid + H2O => L-Aspartate + Glycine | cytosol | - | 41_15 | -
n_AMID: asparaginase/glutaminase/amidase | H2O + Succinamic Acid => H + NH3 + Succinate | cytosol | - | 112_111 | -
SUCL: succinyl-CoA synthetase (ADP-forming) | ATP + CoA + Succinate <=> ADP + Orthophosphate + Succinyl-CoA | cytosol | - | 68_26 or 68_25 or 11_45 or 110_5 | -
RXN1864: succinate-semialdehyde dehydrogenase (acylating) | H + NADPH + Succinyl-CoA => CoA + NADP + Succinatesemialdehyde | cytosol | - | 12_8 | -
n_AMID2: asparaginase/glutaminase/amidase | H2O + L-Alaninamide => L-Alanine + NH3 | cytosol | - | 112_111 | -
n_3MOPDC: Pyruvate decarboxylase/branched-chain-2-oxoacid decarboxylase | H + 2-Oxopentanoicacid => Butanal + CO2 | cytosol | - | - | -
n_LALGP3: Met-Ala dipeptidase | H2O + Met-Ala => L-Alanine + L-Methionine | cytosol | - | 41_15 | -
n_LALGP4: Gly-Met dipeptidase | Gly-Met + H2O => Glycine + L-Methionine | cytosol | - | 41_15 | -
n_LALGP5: Gly-Glu dipeptidase | Gly-Glu + H2O => L-Glutamate + Glycine | cytosol | - | 41_15 | -
n_LALGP6: Gly-Gln dipeptidase | Gly-Gln + H2O => L-Glutamine + Glycine | cytosol | - | 41_15 | -
HCGAL: carbamoyl phosphate synthase | 2 ATP + L-Glutamine + H2O + HCO3- => 2 ADP + Carbamoylphosphate + L-Glutamate + 2 H + Orthophosphate | cytosol | - | 40_23 or 105_4 or 88_38 or 127_16 or 71_58 or 135_8 or 110_33 or 113_38 or 99_2 or 128_94 or 41_18 | -
RXN1865: decarbamoylnovobiocin carbamoyltransferase | Carbamoylphosphate + descarbamoylnovobiocin => novobiocin + Orthophosphate | cytosol | - | 9_56 | -
RXN1908: nebramycin 5' synthase | ATP + Carbamoylphosphate + H2O => carbamoyl adenylate + Orthophosphate + Diphosphate | cytosol | - | 9_56 | -
RXN1909: nebramycin 5' synthase | carbamoyl adenylate + tobramycin => AMP + nebramycin 5' | cytosol | - | 9_56 | -
RXN1911: nebramycin 5' synthase | carbamoyl adenylate + 6''-O-carbamoylkanamycin A => AMP + kanamycin A | cytosol | - | 9_56 | -
RXN1910: nebramycin 5' synthase | ATP + Carbamoylphosphate + H2O + kanamycin A => AMP + 6''-O-carbamoylkanamycin A + Orthophosphate + Diphosphate | cytosol | - | 9_56 | -
RXN1912: nebramycin 5' synthase | ATP + Carbamoylphosphate + H2O + tobramycin => AMP + nebramycin 5' + Orthophosphate + Diphosphate | cytosol | - | 9_56 | -
RXN1913: nebramycin 5' synthase | ATP + Carbamoylphosphate + H2O + kanamycin B => AMP + 6''-O-carbamoylkanamycin B + Orthophosphate + Diphosphate | cytosol | - | 9_56 | -
RXN1872: L-glutamine:2-deoxy-scyllo-inosose aminotransferase | L-Glutamine + 2-deoxy-L-scyllo-inosose => 2-deoxy-scyllo-inosamine + 2-oxoglutaramate | cytosol | - | 113_130 or 113_132 | -
RXN1873: L-glutamine:3-amino-2,3-dideoxy-scyllo-inosose aminotransferase | L-Glutamine + 3-amino-2,3-dideoxy-scyllo-inosose => 2-deoxy-scyllo-inosamine + 2-deoxystreptamine | cytosol | - | 113_130 or 113_132 | -
RXN1879: glutamine---scyllo-inositol transaminase | 2,4,6/3,5-Pentahydroxycyclohexanone + L-Glutamine => 1-amino-1-deoxy-scyllo-inositol + 2-deoxy-scyllo-inosamine | cytosol | - | 113_130 | -
n_LALGP7: Gly-Asn dipeptidase | Gly-Asn + H2O => L-Asparagine + Glycine | cytosol | - | 41_15 | -
RXN1758: Asparagine racemase | D-Asparagine <=> L-Asparagine | cytosol | - | - | -
n_LALGP8: Ala-Thr dipeptidase | Ala-Thr + H2O => L-Alanine + L-Threonine | cytosol | - | 41_15 | -
n_LALGP9: Ala-Leu dipeptidase | Ala-Leu + H2O => L-Alanine + L-Leucine | cytosol | - | 41_15 | -
n_LALGP10: Ala-His dipeptidase | Ala-His + H2O => L-Alanine + L-Histidine | cytosol | - | 41_15 | -
HISNH4L: histidine ammonia-lyase | L-Histidine => NH3 + Urocanate | cytosol | - | 130_26 or 16_2 | -
n_LALGP11: Ala-Glu dipeptidase | Ala-Glu + H2O => L-Alanine + L-Glutamate | cytosol | - | 41_15 | -
n_LALGP12: Ala-Gln dipeptidase | Ala-Gln + H2O => L-Alanine + L-Glutamine | cytosol | - | 41_15 | -
n_LALGP13: Ala-Asp dipeptidase | Ala-Asp + H2O => L-Alanine + L-Aspartate | cytosol | - | 41_15 | -
n_AMID3: asparaginase/glutaminase/amidase | H2O + D-lactamide => (R)-Lactate + NH3 | cytosol | - | 112_111 | -
n_AMID4: asparaginase/glutaminase/amidase | H2O + L-lactamide => (S)-Lactate + NH3 | cytosol | - | 112_111 | -
RXN1760: Trimetaphosphate hydrolase | H2O + Trimetaphosphate <=> H + Triphosphate | cytosol | - | 73_104 or 11_12 | -
RXN1762: CTP diphosphate-lyase (cyclizing; 3',5'-cyclic-CMP-forming) | 3',5'-Cyclic CMP + Diphosphate => CTP | cytosol | - | - | -
n_AKP: Alkaline phosphatase | L-Arginine phosphate + H2O => L-Arginine + Orthophosphate | cytosol | - | 136_7 or 17_9 or 8_10 or 73_43 or 110_50 | -
n_AKP2: Alkaline phosphatase | H2O + Phosphotyrosine => H + Orthophosphate + L-Tyrosine | cytosol | - | 136_7 or 17_9 or 8_10 or 73_43 or 110_50 | -
RXN1766: N-Phosphocreatine hydrolase | H2O + Phosphocreatine => Creatine + Orthophosphate | cytosol | - | - | -
RXN1769: Cysteine racemase | L-Cysteine <=> D-Cysteine | cytosol | - | - | -
RXN1777: Urate oxidoreductase | 5-Hydroxyisourate + H + NADH => H2O + NAD + Urate | cytosol | - | - | -
RXN1783 | 5-Hydroxy-2-oxo-4-ureido-2,5-dihydro-1H-imidazole-5-carboxylate + H => Allantoin + CO2 | cytosol | - | - | -
RXN1815: Polyphosphate phosphohydrolase | H2O + Polyphosphate <=> Orthophosphate | cytosol | - | 128_31 | -
RXN1830: nitrite reductase (NO-forming) | H2O + Oxidized azurin + Nitricoxide => H + Reduced azurin + Nitrite | cytosol | - | 133_56 or 111_142 | -
RXN1831: 5-dehydro-2-deoxygluconokinase | ATP + 2-Deoxy-5-keto-D-gluconicacid => ADP + 6-phospho-5-dehydro-2-deoxy-D-gluconate | cytosol | - | 83_15 or 74_18 | -
RXN1832: ribose 1,5-bisphosphate phosphokinase | ATP + alpha-D-ribose 1,5-bisphosphate => ADP + 5-Phospho-alpha-D-ribose1-diphosphate | cytosol | - | 17_12 or 16_19 or 7_6 | -
RXN1833: acylphosphatase | H2O + an acyl phosphate => a fatty acid + Orthophosphate | cytosol | - | 87_39 | -
RXN1835: acylphosphatase | H2O + benzoyl phosphate => Benzoate + Orthophosphate | cytosol | - | 87_39 | -
RXN1914: benzoate---CoA ligase | ATP + Benzoate + CoA => AMP + Benzoyl-coa + Diphosphate | cytosol | - | 7_12 | -
RXN1837: steroid Delta-isomerase | 3-Oxo-delta5-steroid => 3-oxo-Delta(4)-steroid | cytosol | - | 115_89 or 73_44 | -
RXN1838: steroid Delta-isomerase | androst-5-ene-3,17-dione => androst-4-ene-3,17-dione | cytosol | - | 115_89 or 73_44 | -
RXN1839: steroid Delta-isomerase | 3beta-hydroxyandrost-5-en-17-one + NAD => androst-4-ene-3,17-dione + H + NADH | cytosol | - | 115_89 or 73_44 | -
RXN1840: steroid Delta-isomerase | NAD + pregnenolone => H + NADH + progesterone | cytosol | - | 115_89 or 73_44 | -
RXN1841: steroid Delta-isomerase | H + NADH + testosterone => androst-5-en-3beta,17beta-diol + NAD | cytosol | - | 115_89 or 73_44 | -
RXN1842: steroid Delta-isomerase | cortisol + H + NADH => 11beta,17alpha,21-trihydroxypregnenolone + NAD | cytosol | - | 115_89 or 73_44 | -
RXN1843: steroid Delta-isomerase | 17alpha-hydroxypregnenolone + NAD => 17alpha-hydroxyprogesterone + H + NADH | cytosol | - | 115_89 or 73_44 | -
RXN1844: steroid Delta-isomerase | 21-hydroxypregnenolone + NAD => 21-hydroxyprogesterone + H + NADH | cytosol | - | 115_89 or 73_44 | -
RXN1845: steroid Delta-isomerase | H + 16alpha-hydroxyandrost-4-ene-3,17-dione + NADH => 3beta,16alpha-dihydroxy-androst-5-en-17-one + NAD | cytosol | - | 115_89 or 73_44 | -
RXN1846: steroid Delta-isomerase | 11-deoxycortisol + H + NADH => 17alpha,21-dihydroxypregnenolone + NAD | cytosol | - | 115_89 or 73_44 | -
RXN1847: steroid Delta-isomerase | cholesterol + NAD => H + cholest-4-en-3-one + NADH | cytosol | - | 115_89 or 73_44 | -
RXN1848: codeinone reductase (NADPH) | codeine + NADP => H + codeinone + NADPH | cytosol | - | 133_36 | -
RXN1849: D-xylulose reductase | NAD + Xylitol => H + NADH + D-Xylulose | cytosol | - | 74_16 | -
RXN1851: gluconate 2-dehydrogenase (acceptor) | FAD + D-Gluconicacid => 2-Keto-D-gluconicacid + FADH2 | cytosol | - | 128_44 | -
RXN1854: peroxidase | (E)-coniferol => guaiacyl lignin | cytosol | - | 113_64 | -
RXN1855: peroxidase | (E)-sinapyl alcohol => syringal lignin | cytosol | - | 113_64 | -
RXN1856: peroxidase | (E)-4-coumaryl alcohol => p-hydroxyphenyl lignin | cytosol | - | 113_64 | -
RXN1857: peroxidase | (E)-5-hydroxyconiferyl alcohol => 5-Hydroxy-guaiacyl lignin | cytosol | - | 113_64 | -
RXN1858: flavin-containing monooxygenase | N,N-dimethylaniline + H + NADPH + Oxygen => H2O + N,N-dimethylaniline N-oxide + NADP | cytosol | - | 115_65 | -
RXN1859: flavin-containing monooxygenase | H + 1-methyl-4-phenyl-1,2,3,6-tetrahydropyridine + NADPH + Oxygen => H2O + 1-methyl-4-phenyl-1,2,3,6-tetrahydropyridine N-oxide + NADP | cytosol | - | 115_65 | -
RXN1860: flavin-containing monooxygenase | H + tamoxifen + NADPH + Oxygen => H2O + tamoxifen N-oxide + NADP | cytosol | - | 115_65 | -
RXN1870: formate C-acetyltransferase | 2-Oxobutanoate + CoA => Formate + Propanoyl-CoA | cytosol | - | 12_19 | -
RXN1871: lipopolysaccharide glucosyltransferase I | lipopolysaccharide + UDP-glucose => D-glucosyllipopolysaccharide + UDP | cytosol | - | 113_125 | -
RXN1886: pimelyl-[acyl-carrier protein] methyl ester esterase | H2O + a pimeloyl-[acp] methyl ester => Methanol + a pimeloyl-[acp] | cytosol | - | 107_6 | -
PRDXl: catalase | H2O2 + Methanol => Formaldehyde + 2 H2O | cytosol | 1.11.1.21, 1.11.1.6, 1.11.1.7 | 143_9 or 128_39 | -
n_ALCD: putative PQQ dehydrogenase protein | Methanol + NAD <=> Formaldehyde + H + NADH | cytosol | - | - | -
RXN1853: peroxidase | H2O2 + Methanol => Formaldehyde + 2 H2O | cytosol | - | 113_64 | -
RXN1887: glycerophosphodiester phosphodiesterase | H2O + a sn-glycero-3-phosphoester => sn-Glycerol3-phosphate + a long chain fatty alcohol | cytosol | - | 127_95 | -
n_PGSA: CDP-diacylglycerol--glycerol-3-phosphate 3-phosphatidyltransferase | CDP-diacylglycerol + sn-Glycerol3-phosphate <=> CMP + H + Phosphatidylglycerophosphate | cytosol | - | 105_34 or 73_116 | -
n_PGPP: putative phosphatidylglycerophosphatase A | H2O + Phosphatidylglycerophosphate => Phosphatidylglycerol + Orthophosphate | cytosol | - | 128_79 | -
RXN1888: glycerophosphodiester phosphodiesterase | sn-glycero-3-Phosphocholine + H2O => Choline + sn-Glycerol3-phosphate | cytosol | - | 127_95 | -
RXN1889: glycerophosphodiester phosphodiesterase | sn-glycero-3-Phosphoethanolamine + H2O => Ethanolamine + sn-Glycerol3-phosphate | cytosol | - | 127_95 | -
RXN1891: 2-hydroxymuconate-6-semialdehyde hydrolase | H2O + 2-hydroxy-5-methyl-6-oxohexa-2,4-dienoate => Formate + trans-2-oxohex-4-enoate | cytosol | - | 107_6 | -
RXN1892: 2-hydroxymuconate-6-semialdehyde hydrolase | H2O + (2E,4Z)-2-hydroxy-6-oxoocta-2,4,7-trienoate => acrylate + 2-oxopent-4-enoate | cytosol | - | 107_6 | -
RXN1893: 2-hydroxymuconate-6-semialdehyde hydrolase | H2O + 2-hydroxy-5-methyl-6-oxohexa-2,4-dienoate => Formate + 2-Hydroxy-cis-hex-2,4-dienoate | cytosol | - | 107_6 | -
RXN1894: haloacetate dehalogenase | H2O + haloacetic acid => Glycolate + Halide | cytosol | - | 73_10 | -
RXN1895: haloacetate dehalogenase | Glycolate + fluoride => H2O + fluoroacetate | cytosol | - | 73_10 | -
RXN1896: haloacetate dehalogenase | H2O + chloroacetate => chloride + Glycolate | cytosol | - | 73_10 | -
RXN1898: aconitate decarboxylase | cis-aconitate => CO2 + itaconate | cytosol | - | 73_115 | -
RXN1900: benzylsuccinate synthase | Fumarate + toluene => (R)-2-benzylsuccinate | cytosol | - | 12_19 | -
RXN1901: gluconate/galactonate dehydratase | D-galactonate => 2-Dehydro-3-deoxy-D-galactonate + H2O | cytosol | - | 113_62 or 113_10 or 113_61 | -
RXN1902: 3-amino-5-hydroxybenzoate synthase | 5-deoxy-5-amino-3-dehydroshikimate => H2O + 3-amino-5-hydroxybenzoate | cytosol | - | 113_62 or 113_10 or 113_61 | -
RXN1903: 2-dehydro-3-deoxy-L-arabinonate dehydratase | 2-dehydro-3-deoxy-L-arabinonate => 2,5-Dioxopentanoate + H2O | cytosol | - | 109_86 | -
RXN1904: xylonate dehydratase | D-xylonate => H2O + 2-dehydro-3-deoxy-D-arabinonate | cytosol | - | 113_62 | -
RXN1905: phosphosulfolactate synthase | (2R)-O-phospho-3-sulfolactate => Phosphoenolpyruvate + Sulfite | cytosol | - | 113_51 | -
GTPOP: pyruvate kinase | GDP + H + Phosphoenolpyruvate => GTP + Pyruvate | cytosol | - | 129_35 or 103_5 or 110_6 | -
RXN1906: 4-oxalomesaconate tautomerase | (1E)-4-oxobut-1-ene-1,2,4-tricarboxylate (n_oxbtricarb_c) => (1E)-4-oxobut-1-ene-1,2,4-tricarboxylate (n_oxotricarb_c) | cytosol | - | 113_42 or 113_13 | -
RXN1907: methylitaconate Delta-isomerase | 2-methylene-3-methylsuccinate => dimethylmaleate | cytosol | - | 113_42 or 113_13 | -
n_AMDS: Amorphadiene Synhtase | trans,trans-Farnesyldiphosphate => Amorphadiene + Diphosphate | cytosol | - | - | -
RXN1826: nitrite reductase (NO-forming) | H2O + ferricytochrome c2 + Nitricoxide => H + ferrocytochrome c2 + Nitrite | cytosol | - | 133_56 or 111_142 | -
RXN1828: nitrite reductase (NO-forming) | 4 ferrocytochrome c2 + Oxygen => 2 H2O + 4 ferricytochrome c2 | cytosol | - | 133_56 or 111_142 | -
RXN1829: nitrite reductase (NO-forming) | 2 H2O + A + 2 Nitricoxide => AH2 + 2 Nitrite | cytosol | - | 133_56 or 111_142 | -
RXN1850: gluconate 2-dehydrogenase (acceptor) | D-Gluconicacid + AH2 => 2-Keto-D-gluconicacid + A | cytosol | - | 128_44 | -
RXN1852: peroxidase | H2O2 + A => 2 H2O + AH2 | cytosol | - | 113_64 | -
RXN1862: prostaglandin-endoperoxide synthase | (5Z,8Z,11Z,14Z)-eicosatetraenoate + H2O + AH2 => prostaglandin G2 + A | cytosol | - | 113_64 | -
RXN1861: prostaglandin-endoperoxide synthase | (5Z,8Z,11Z,14Z)-eicosatetraenoate + A + 2 Oxygen => H2O + AH2 + prostaglandin H2 | cytosol | - | 113_64 | -
RXN1863: prostaglandin-endoperoxide synthase | 2 Oxygen + prostaglandin H2 => prostaglandin G2 | cytosol | - | 113_64 | -